Fatty acid synthesis in Clostridium sordellii ATCC 9714
Subsystem of AGORA 1.03 Clostridium sordellii ATCC 9714, a genome-scale metabolic model of Clostridium sordellii ATCC 9714. It holds 108 reactions and 9 genes.

1. 3-hydroxyacyl-[acyl-carrier-protein] dehydratase (n-C12:1), EC 4.2.1.61
   (R)-3-hydroxy-cis-dodec-5-enoyl-[acyl-carrier protein] → H2O + trans-3-cis-5-dodecenoyl-[acyl-carrier protein]  (cytosol)

2. enoyl-[acyl-carrier-protein] reductase (NADH) (n-C12:1), EC 1.3.1.9
   H+ + NADH + trans-3-cis-5-dodecenoyl-[acyl-carrier protein] → cis-dodec-5-enoyl-[acyl-carrier protein] (n-C12:1) + NAD+  (cytosol)

3. 3-oxoacyl-[acyl-carrier-protein] synthase (n-C14:1), EC 2.3.1.41
   cis-dodec-5-enoyl-[acyl-carrier protein] (n-C12:1) + H+ + Malonyl-[acyl-carrier protein] → 3-oxo-cis-myristol-7-eoyl-[acyl-carrier protein] + acyl carrier protein + CO2  (cytosol)

4. acyl-[acyl-carrier-protein] synthetase  (n-C12:0), EC 6.2.1.
   acyl carrier protein + ATP + laurate → AMP + Dodecanoyl-ACP (n-C12:0ACP) + Diphosphate  (cytosol)

5. 3-oxoacyl-[acyl-carrier-protein] synthase (n-C14:0), EC 2.3.1.86
   Dodecanoyl-ACP (n-C12:0ACP) + H+ + Malonyl-[acyl-carrier protein] → 3-Oxotetradecanoyl-[acyl-carrier protein] + acyl carrier protein + CO2  (cytosol)
   Genes: g.209151.CDS.1003 and g.209151.CDS.955

6. 3-oxoacyl-[acyl-carrier-protein] reductase (n-C14:0), EC 1.1.1.100, 2.3.1.-, 2.3.1.85
   3-Oxotetradecanoyl-[acyl-carrier protein] + H+ + NADPH ⇌ (R)-3-Hydroxytetradecanoyl-[acyl-carrier protein] + NADP+  (cytosol)
   Genes: g.209151.CDS.4616 or g.209151.CDS.1433 or g.209151.CDS.1625 or g.209151.CDS.2758 or g.209151.CDS.4048 or g.209151.CDS.536

7. 3-hydroxyacyl-[acyl-carrier-protein] dehydratase (n-C14:0), EC 2.3.1.-, 2.3.1.85, 2.3.1.86
   (R)-3-Hydroxytetradecanoyl-[acyl-carrier protein] → H2O + trans-Tetradec-2-enoyl-[acyl-carrier protein]  (cytosol)
   Genes: g.209151.CDS.208

8. 3-hydroxyacyl-[acyl-carrier-protein] dehydratase (n-C14:1), EC 4.2.1.61
   (R)-3-hydroxy-cis-myristol-7-eoyl-[acyl-carrier protein] → H2O + trans-3-cis-7-myristoleoyl-[acyl-carrier protein]  (cytosol)

9. 3-hydroxyacyl-[acyl-carrier-protein] dehydratase (n-C16:1), EC 4.2.1.61
   (R)-3-hydroxy-cis-palm-9-eoyl-[acyl-carrier protein] → H2O + trans-3-cis-9-palmitoleoyl-[acyl-carrier protein]  (cytosol)

10. enoyl-[acyl-carrier-protein] reductase (NADH) (n-C16:1), EC 1.3.1.9
   H+ + NADH + trans-3-cis-9-palmitoleoyl-[acyl-carrier protein] → cis-hexadec-9-enoyl-[acyl-carrier protein] (n-C16:1) + NAD+  (cytosol)

11. 3-oxoacyl-[acyl-carrier-protein] synthase (n-C18:1), EC 2.3.1.179
   H+ + cis-hexadec-9-enoyl-[acyl-carrier protein] (n-C16:1) + Malonyl-[acyl-carrier protein] → 3-oxo-cis-vacc-11-enoyl-[acyl-carrier protein] + acyl carrier protein + CO2  (cytosol)

12. 3-hydroxyacyl-[acyl-carrier-protein] dehydratase (n-C18:1), EC 4.2.1.61
   (R)-3-hydroxy-cis-vacc-11-enoyl-[acyl-carrier protein] → H2O + trans-3-cis-11-vacceoyl-[acyl-carrier protein]  (cytosol)

13. enoyl-[acyl-carrier-protein] reductase (NADH) (n-C18:1), EC 1.3.1.9
   H+ + NADH + trans-3-cis-11-vacceoyl-[acyl-carrier protein] → NAD+ + cis-octadec-11-enoyl-[acyl-carrier protein] (n-C18:1)  (cytosol)

14. 3-oxoacyl-[acyl-carrier-protein] synthase (n-C10:0), EC 2.3.1.86
   H+ + Malonyl-[acyl-carrier protein] + Octanoyl-ACP (n-C8:0ACP) → 3-Oxodecanoyl-[acyl-carrier protein] + acyl carrier protein + CO2  (cytosol)
   Genes: g.209151.CDS.955 and g.209151.CDS.1003

15. 3-oxoacyl-[acyl-carrier-protein] reductase (n-C10:0), EC 1.1.1.100, 2.3.1.-, 2.3.1.85
   3-Oxodecanoyl-[acyl-carrier protein] + H+ + NADPH ⇌ (R)-3-Hydroxydecanoyl-[acyl-carrier protein] + NADP+  (cytosol)
   Genes: g.209151.CDS.2758 or g.209151.CDS.4048 or g.209151.CDS.536 or g.209151.CDS.4616 or g.209151.CDS.1433 or g.209151.CDS.1625

16. 3-hydroxyacyl-[acyl-carrier-protein] dehydratase (n-C10:0), EC 2.3.1.-, 2.3.1.85, 2.3.1.86
   (R)-3-Hydroxydecanoyl-[acyl-carrier protein] → H2O + trans-Dec-2-enoyl-[acyl-carrier protein]  (cytosol)
   Genes: g.209151.CDS.208

17. 10-methyl-undecanoyl-ACPmalonyl-[acyl-carrier-protein] C-acyltransferase (decarboxylating)
   10-methyl-undecanoyl-ACP + H+ + Malonyl-[acyl-carrier protein] → 12-methyl-3-oxo-tridecanoyl-ACP + acyl carrier protein + CO2  (cytosol)
   Genes: g.209151.CDS.955 and g.209151.CDS.1003

18. 12-methyl-3-oxo-tridecanoyl-ACPNADP+ oxidoreductase
   12-methyl-3-oxo-tridecanoyl-ACP + H+ + NADPH ⇌ 12-methyl-3-hydroxy-tridecanoyl-ACP + NADP+  (cytosol)
   Genes: g.209151.CDS.4616 or g.209151.CDS.1625 or g.209151.CDS.1433 or g.209151.CDS.2758 or g.209151.CDS.4048 or g.209151.CDS.536

19. 12-methyl-3-hydroxy-tridecanoyl-ACP hydro-lyase
   12-methyl-3-hydroxy-tridecanoyl-ACP → 12-methyl-trans-tridec-2-enoyl-ACP + H2O  (cytosol)
   Genes: g.209151.CDS.208

20. 3-oxoacyl-[acyl-carrier-protein] synthase (n-C12:0), EC 2.3.1.86
   Decanoyl-ACP (n-C10:0ACP) + H+ + Malonyl-[acyl-carrier protein] → 3-Oxododecanoyl-[acyl-carrier protein] + acyl carrier protein + CO2  (cytosol)
   Genes: g.209151.CDS.955 and g.209151.CDS.1003

21. 3-oxoacyl-[acyl-carrier-protein] reductase (n-C12:0), EC 1.1.1.100, 2.3.1.-, 2.3.1.85
   3-Oxododecanoyl-[acyl-carrier protein] + H+ + NADPH ⇌ (R)-3-Hydroxydodecanoyl-[acyl-carrier protein] + NADP+  (cytosol)
   Genes: g.209151.CDS.4616 or g.209151.CDS.1433 or g.209151.CDS.1625 or g.209151.CDS.4048 or g.209151.CDS.536 or g.209151.CDS.2758

22. 3-hydroxyacyl-[acyl-carrier-protein] dehydratase (n-C12:0), EC 2.3.1.-, 2.3.1.85, 2.3.1.86
   (R)-3-Hydroxydodecanoyl-[acyl-carrier protein] → H2O + trans-Dodec-2-enoyl-[acyl-carrier protein]  (cytosol)
   Genes: g.209151.CDS.208

23. 3-oxoacyl-[acyl-carrier-protein] synthase (n-C12:1), EC 2.3.1.41
   cis-dec-3-enoyl-[acyl-carrier protein] (n-C10:1) + H+ + Malonyl-[acyl-carrier protein] → 3-oxo-cis-dodec-5-enoyl-[acyl-carrier protein] + acyl carrier protein + CO2  (cytosol)

24. 12-methyl-tridecanoyl-ACPmalonyl-[acyl-carrier-protein] C-acyltransferase (decarboxylating)
   12-methyl-tridecanoyl-ACP + H+ + Malonyl-[acyl-carrier protein] → 14-methyl-3-oxo-pentadecanoyl-ACP + acyl carrier protein + CO2  (cytosol)
   Genes: g.209151.CDS.955 and g.209151.CDS.1003

25. 14-methyl-3-oxo-pentadecanoyl-ACPNADP+ oxidoreductase
   14-methyl-3-oxo-pentadecanoyl-ACP + H+ + NADPH ⇌ 14-methyl-3-hydroxy-pentadecanoyl-ACP + NADP+  (cytosol)
   Genes: g.209151.CDS.1433 or g.209151.CDS.1625 or g.209151.CDS.4616 or g.209151.CDS.2758 or g.209151.CDS.536 or g.209151.CDS.4048

26. 14-methyl-3-hydroxy-pentadecanoyl-ACP hydro-lyase
   14-methyl-3-hydroxy-pentadecanoyl-ACP → 14-methyl-trans-pentadec-2-enoyl-ACP + H2O  (cytosol)
   Genes: g.209151.CDS.208

27. 3-oxoacyl-[acyl-carrier-protein] synthase (n-C16:0), EC 2.3.1.86
   H+ + Malonyl-[acyl-carrier protein] + Myristoyl-ACP (n-C14:0ACP) → 3-Oxohexadecanoyl-[acyl-carrier protein] + acyl carrier protein + CO2  (cytosol)
   Genes: g.209151.CDS.1003 and g.209151.CDS.955

28. 3-oxoacyl-[acyl-carrier-protein] reductase (n-C16:0), EC 1.1.1.100, 2.3.1.-, 2.3.1.85
   3-Oxohexadecanoyl-[acyl-carrier protein] + H+ + NADPH ⇌ R-3-hydroxypalmitoyl-[acyl-carrier protein] + NADP+  (cytosol)
   Genes: g.209151.CDS.4616 or g.209151.CDS.1433 or g.209151.CDS.1625 or g.209151.CDS.2758 or g.209151.CDS.4048 or g.209151.CDS.536

29. 3-hydroxyacyl-[acyl-carrier-protein] dehydratase (n-C16:0), EC 2.3.1.-, 2.3.1.85, 2.3.1.86
   R-3-hydroxypalmitoyl-[acyl-carrier protein] → H2O + trans-Hexadec-2-enoyl-[acyl-carrier protein]  (cytosol)
   Genes: g.209151.CDS.208

30. 3-oxoacyl-[acyl-carrier-protein] synthase (n-C16:1), EC 2.3.1.41
   H+ + Malonyl-[acyl-carrier protein] + cis-tetradec-7-enoyl-[acyl-carrier protein] (n-C14:1) → 3-oxo-cis-palm-9-eoyl-[acyl-carrier protein] + acyl carrier protein + CO2  (cytosol)

31. 3-oxoacyl-[acyl-carrier-protein] synthase (n-C18:0), EC 2.3.1.41
   H+ + Malonyl-[acyl-carrier protein] + Palmitoyl-ACP (n-C16:0ACP) → 3-Oxooctadecanoyl-[acyl-carrier protein] + acyl carrier protein + CO2  (cytosol)
   Genes: g.209151.CDS.955 and g.209151.CDS.1003

32. 3-oxoacyl-[acyl-carrier-protein] reductase (n-C18:0), EC 1.1.1.100
   3-Oxooctadecanoyl-[acyl-carrier protein] + H+ + NADPH ⇌ (R)-3-Hydroxyoctadecanoyl-[acyl-carrier protein] + NADP+  (cytosol)
   Genes: g.209151.CDS.1625 or g.209151.CDS.1433 or g.209151.CDS.4616 or g.209151.CDS.536 or g.209151.CDS.4048 or g.209151.CDS.2758

33. 3-hydroxyacyl-[acyl-carrier-protein] dehydratase (n-C18:0), EC 2.3.1.-, 4.2.1.-, 4.2.1.61
   (R)-3-Hydroxyoctadecanoyl-[acyl-carrier protein] → H2O + trans-octadec-2-enoyl-[acyl-carrier protein]  (cytosol)
   Genes: g.209151.CDS.208

34. 2-methylpropionyl-ACPmalonyl-[acyl-carrier-protein] C-acyltransferase (decarboxylating)
   2-methylpropionyl-ACP,isobutyryl-ACP + H+ + Malonyl-[acyl-carrier protein] → 4-methyl-3-oxo-pentanoyl-ACP + acyl carrier protein + CO2  (cytosol)
   Genes: g.209151.CDS.1003 and g.209151.CDS.955

35. 4-methyl-3-oxo-pentanoyl-ACPNADP+ oxidoreductase
   4-methyl-3-oxo-pentanoyl-ACP + H+ + NADPH ⇌ 4-methyl-3-hydroxy-pentanoyl-ACP + NADP+  (cytosol)
   Genes: g.209151.CDS.4616 or g.209151.CDS.1625 or g.209151.CDS.1433 or g.209151.CDS.4048 or g.209151.CDS.536 or g.209151.CDS.2758

36. 4-methyl-3-hydroxy-pentanoyl-ACP hydro-lyase
   4-methyl-3-hydroxy-pentanoyl-ACP → 4-methyl-trans-pent-2-enoyl-ACP + H2O  (cytosol)
   Genes: g.209151.CDS.208

37. 3-methylbutanoyl-ACPmalonyl-[acyl-carrier-protein] C-acyltransferase (decarboxylating)
   3-methylbutanoyl-ACP,isovaleryl-ACP + H+ + Malonyl-[acyl-carrier protein] → 5-methyl-3-oxo-hexanoyl-ACP + acyl carrier protein + CO2  (cytosol)
   Genes: g.209151.CDS.1003 and g.209151.CDS.955

38. 5-methyl-3-oxo-hexanoyl-ACPNADP+ oxidoreductase
   5-methyl-3-oxo-hexanoyl-ACP + H+ + NADPH ⇌ 5-methyl-3-hydroxy-hexanoyl-ACP + NADP+  (cytosol)
   Genes: g.209151.CDS.2758 or g.209151.CDS.4048 or g.209151.CDS.536 or g.209151.CDS.4616 or g.209151.CDS.1433 or g.209151.CDS.1625

39. 5-methyl-3-hydroxy-hexanoyl-ACP hydro-lyase
   5-methyl-3-hydroxy-hexanoyl-ACP → 5-methyl-trans-hex-2-enoyl-ACP + H2O  (cytosol)
   Genes: g.209151.CDS.208

40. 5-methyl-trans-hex-2-enoyl-ACPNAD+ oxidoreductase (A-specific)
   5-methyl-trans-hex-2-enoyl-ACP + H+ + NADH → 5-methyl-hexanoyl-ACP + NAD+  (cytosol)
   Genes: unknown gene

41. 5-methyl-hexanoyl-ACPmalonyl-[acyl-carrier-protein] C-acyltransferase (decarboxylating)
   5-methyl-hexanoyl-ACP + H+ + Malonyl-[acyl-carrier protein] → 7-methyl-3-oxo-octanoyl-ACP + acyl carrier protein + CO2  (cytosol)
   Genes: g.209151.CDS.955 and g.209151.CDS.1003

42. 7-methyl-3-oxo-octanoyl-ACPNADP+ oxidoreductase
   7-methyl-3-oxo-octanoyl-ACP + H+ + NADPH ⇌ 7-methyl-3-hydroxy-octanoyl-ACP + NADP+  (cytosol)
   Genes: g.209151.CDS.2758 or g.209151.CDS.4048 or g.209151.CDS.536 or g.209151.CDS.4616 or g.209151.CDS.1625 or g.209151.CDS.1433

43. 7-methyl-3-hydroxy-octanoyl-ACP hydro-lyase
   7-methyl-3-hydroxy-octanoyl-ACP → 7-methyl-trans-oct-2-enoyl-ACP + H2O  (cytosol)
   Genes: g.209151.CDS.208

44. 7-methyl-trans-oct-2-enoyl-ACPNAD+ oxidoreductase (A-specific)
   7-methyl-trans-oct-2-enoyl-ACP + H+ + NADH → 7-methyl-octanoyl-ACP + NAD+  (cytosol)
   Genes: unknown gene

45. 7-methyl-octanoyl-ACPmalonyl-[acyl-carrier-protein] C-acyltransferase (decarboxylating)
   7-methyl-octanoyl-ACP + H+ + Malonyl-[acyl-carrier protein] → 9-methyl-3-oxo-decanoyl-ACP + acyl carrier protein + CO2  (cytosol)
   Genes: g.209151.CDS.955 and g.209151.CDS.1003

46. 9-methyl-3-oxo-decanoyl-ACPNADP+ oxidoreductase
   9-methyl-3-oxo-decanoyl-ACP + H+ + NADPH ⇌ 9-methyl-3-hydroxy-decanoyl-ACP + NADP+  (cytosol)
   Genes: g.209151.CDS.1433 or g.209151.CDS.1625 or g.209151.CDS.4616 or g.209151.CDS.536 or g.209151.CDS.4048 or g.209151.CDS.2758

47. 9-methyl-3-hydroxy-decanoyl-ACP hydro-lyase
   9-methyl-3-hydroxy-decanoyl-ACP → 9-methyl-trans-dec-2-enoyl-ACP + H2O  (cytosol)
   Genes: g.209151.CDS.208

48. 9-methyl-trans-dec-2-enoyl-ACPNAD+ oxidoreductase (A-specific)
   9-methyl-trans-dec-2-enoyl-ACP + H+ + NADH → 9-methyl-decanoyl-ACP + NAD+  (cytosol)
   Genes: unknown gene

49. 9-methyl-decanoyl-ACPmalonyl-[acyl-carrier-protein] C-acyltransferase (decarboxylating)
   9-methyl-decanoyl-ACP + H+ + Malonyl-[acyl-carrier protein] → 11-methyl-3-oxo-dodecanoyl-ACP + acyl carrier protein + CO2  (cytosol)
   Genes: g.209151.CDS.955 and g.209151.CDS.1003

50. 11-methyl-3-oxo-dodecanoyl-ACPNADP+ oxidoreductase
   11-methyl-3-oxo-dodecanoyl-ACP + H+ + NADPH ⇌ 11-methyl-3-hydroxy-dodecanoyl-ACP + NADP+  (cytosol)
   Genes: g.209151.CDS.4616 or g.209151.CDS.1433 or g.209151.CDS.1625 or g.209151.CDS.2758 or g.209151.CDS.4048 or g.209151.CDS.536

51. 11-methyl-3-hydroxy-dodecanoyl-ACP hydro-lyase
   11-methyl-3-hydroxy-dodecanoyl-ACP → 11-methyl-trans-dodec-2-enoyl-ACP + H2O  (cytosol)
   Genes: g.209151.CDS.208

52. 11-methyl-trans-dodec-2-enoyl-ACPNAD+ oxidoreductase (A-specific)
   11-methyl-trans-dodec-2-enoyl-ACP + H+ + NADH → 11-methyl-dodecanoyl-ACP + NAD+  (cytosol)
   Genes: unknown gene

53. 11-methyl-dodecanoyl-ACPmalonyl-[acyl-carrier-protein] C-acyltransferase (decarboxylating)
   11-methyl-dodecanoyl-ACP + H+ + Malonyl-[acyl-carrier protein] → 13-methyl-3-oxo-tetra-decanoyl-ACP + acyl carrier protein + CO2  (cytosol)
   Genes: g.209151.CDS.1003 and g.209151.CDS.955

54. 13-methyl-3-oxo-tetra-decanoyl-ACPNADP+ oxidoreductase
   13-methyl-3-oxo-tetra-decanoyl-ACP + H+ + NADPH ⇌ 13-methyl-3-hydroxy-tetra-decanoyl-ACP + NADP+  (cytosol)
   Genes: g.209151.CDS.1433 or g.209151.CDS.1625 or g.209151.CDS.4616 or g.209151.CDS.2758 or g.209151.CDS.536 or g.209151.CDS.4048

55. 13-methyl-3-hydroxy-tetra-decanoyl-ACP hydro-lyase
   13-methyl-3-hydroxy-tetra-decanoyl-ACP → 13-methyl-trans-tetra-dec-2-enoyl-ACP + H2O  (cytosol)
   Genes: g.209151.CDS.208

56. 13-methyl-trans-tetra-dec-2-enoyl-ACPNAD+ oxidoreductase (A-specific)
   13-methyl-trans-tetra-dec-2-enoyl-ACP + H+ + NADH → 13-methyl-tetra-decanoyl-ACP + NAD+  (cytosol)
   Genes: unknown gene

57. 13-methyl-tetra-decanoyl-ACPmalonyl-[acyl-carrier-protein] C-acyltransferase (decarboxylating)
   13-methyl-tetra-decanoyl-ACP + H+ + Malonyl-[acyl-carrier protein] → 15-methyl-3-oxo-hexa-decanoyl-ACP + acyl carrier protein + CO2  (cytosol)
   Genes: g.209151.CDS.1003 and g.209151.CDS.955

58. 15-methyl-3-oxo-hexa-decanoyl-ACPNADP+ oxidoreductase
   15-methyl-3-oxo-hexa-decanoyl-ACP + H+ + NADPH ⇌ 15-methyl-3-hydroxy-hexa-decanoyl-ACP + NADP+  (cytosol)
   Genes: g.209151.CDS.2758 or g.209151.CDS.4048 or g.209151.CDS.536 or g.209151.CDS.4616 or g.209151.CDS.1625 or g.209151.CDS.1433

59. 15-methyl-3-hydroxy-hexa-decanoyl-ACP hydro-lyase
   15-methyl-3-hydroxy-hexa-decanoyl-ACP → 15-methyl-trans-hexa-dec-2-enoyl-ACP + H2O  (cytosol)
   Genes: g.209151.CDS.208

60. 15-methyl-trans-hexa-dec-2-enoyl-ACPNAD+ oxidoreductase (A-specific)
   15-methyl-trans-hexa-dec-2-enoyl-ACP + H+ + NADH → 15-methyl-hexa-decanoyl-ACP + NAD+  (cytosol)
   Genes: unknown gene

61. 4-methyl-3-oxo-hexanoyl-ACPmalonyl-[acyl-carrier-protein] C-acyltransferase (decarboxylating)
   2-methylbutanoyl-ACP,2-methylbutyryl-ACP + H+ + Malonyl-[acyl-carrier protein] → 4-methyl-3-oxo-hexanoyl-ACP + acyl carrier protein + CO2  (cytosol)
   Genes: g.209151.CDS.955 and g.209151.CDS.1003

62. 4-methyl-3-oxo-hexanoyl-ACPNADP+ oxidoreductase
   4-methyl-3-oxo-hexanoyl-ACP + H+ + NADPH ⇌ 4-methyl-3-hydroxy-hexanoyl-ACP + NADP+  (cytosol)
   Genes: g.209151.CDS.4616 or g.209151.CDS.1625 or g.209151.CDS.1433 or g.209151.CDS.2758 or g.209151.CDS.4048 or g.209151.CDS.536

63. 4-methyl-3-hydroxy-hexanoyl-ACP hydro-lyase
   4-methyl-3-hydroxy-hexanoyl-ACP → 4-methyl-trans-hex-2-enoyl-ACP + H2O  (cytosol)
   Genes: g.209151.CDS.208

64. 4-methyl-trans-hex-2-enoyl-ACPNAD+ oxidoreductase (A-specific)
   4-methyl-trans-hex-2-enoyl-ACP + H+ + NADH → 4-methyl-hexanoyl-ACP + NAD+  (cytosol)
   Genes: unknown gene

65. 4-methyl-hexanoyl-ACPmalonyl-[acyl-carrier-protein] C-acyltransferase (decarboxylating)
   4-methyl-hexanoyl-ACP + H+ + Malonyl-[acyl-carrier protein] → 6-methyl-3-oxo-octanoyl-ACP + acyl carrier protein + CO2  (cytosol)
   Genes: g.209151.CDS.1003 and g.209151.CDS.955

66. 6-methyl-3-oxo-octanoyl-ACPNADP+ oxidoreductase
   6-methyl-3-oxo-octanoyl-ACP + H+ + NADPH ⇌ 6-methyl-3-hydroxy-octanoyl-ACP + NADP+  (cytosol)
   Genes: g.209151.CDS.1625 or g.209151.CDS.1433 or g.209151.CDS.4616 or g.209151.CDS.2758 or g.209151.CDS.536 or g.209151.CDS.4048

67. 6-methyl-3-hydroxy-octanoyl-ACP hydro-lyase
   6-methyl-3-hydroxy-octanoyl-ACP → 6-methyl-trans-oct-2-enoyl-ACP + H2O  (cytosol)
   Genes: g.209151.CDS.208

68. 6-methyl-trans-oct-2-enoyl-ACPNAD+ oxidoreductase (A-specific)
   6-methyl-trans-oct-2-enoyl-ACP + H+ + NADH → 6-methyl-octanoyl-ACP + NAD+  (cytosol)
   Genes: unknown gene

69. 6-methyl-octanoyl-ACPmalonyl-[acyl-carrier-protein] C-acyltransferase (decarboxylating)
   6-methyl-octanoyl-ACP + H+ + Malonyl-[acyl-carrier protein] → 8-methyl-3-oxo-decanoyl-ACP + acyl carrier protein + CO2  (cytosol)
   Genes: g.209151.CDS.1003 and g.209151.CDS.955

70. 8-methyl-3-oxo-decanoyl-ACPNADP+ oxidoreductase
   8-methyl-3-oxo-decanoyl-ACP + H+ + NADPH ⇌ 8-methyl-3-hydroxy-decanoyl-ACP + NADP+  (cytosol)
   Genes: g.209151.CDS.1433 or g.209151.CDS.1625 or g.209151.CDS.4616 or g.209151.CDS.2758 or g.209151.CDS.536 or g.209151.CDS.4048

71. 8-methyl-3-hydroxy-decanoyl-ACP hydro-lyase
   8-methyl-3-hydroxy-decanoyl-ACP → 8-methyl-trans-dec-2-enoyl-ACP + H2O  (cytosol)
   Genes: g.209151.CDS.208

72. 8-methyl-trans-dec-2-enoyl-ACPNAD+ oxidoreductase (A-specific)
   8-methyl-trans-dec-2-enoyl-ACP + H+ + NADH → 8-methyl-decanoyl-ACP + NAD+  (cytosol)
   Genes: unknown gene

73. 8-methyl-decanoyl-ACPmalonyl-[acyl-carrier-protein] C-acyltransferase (decarboxylating)
   8-methyl-decanoyl-ACP + H+ + Malonyl-[acyl-carrier protein] → 10-methyl-3-oxo-dodecanoyl-ACP + acyl carrier protein + CO2  (cytosol)
   Genes: g.209151.CDS.955 and g.209151.CDS.1003

74. 10-methyl-3-oxo-dodecanoyl-ACPNADP+ oxidoreductase
   10-methyl-3-oxo-dodecanoyl-ACP + H+ + NADPH ⇌ 10-methyl-3-hydroxy-dodecanoyl-ACP + NADP+  (cytosol)
   Genes: g.209151.CDS.4048 or g.209151.CDS.536 or g.209151.CDS.2758 or g.209151.CDS.4616 or g.209151.CDS.1625 or g.209151.CDS.1433

75. 10-methyl-3-hydroxy-dodecanoyl-ACP hydro-lyase
   10-methyl-3-hydroxy-dodecanoyl-ACP → 10-methyl-trans-dodec-2-enoyl-ACP + H2O  (cytosol)
   Genes: g.209151.CDS.208

76. 10-methyl-trans-dodec-2-enoyl-ACPNAD+ oxidoreductase (A-specific)
   10-methyl-trans-dodec-2-enoyl-ACP + H+ + NADH → 10-methyl-dodecanoyl-ACP + NAD+  (cytosol)
   Genes: unknown gene

77. 10-methyl-dodecanoyl-ACPmalonyl-[acyl-carrier-protein] C-acyltransferase (decarboxylating)
   10-methyl-dodecanoyl-ACP + H+ + Malonyl-[acyl-carrier protein] → 12-methyl-3-oxo-tetra-decanoyl-ACP + acyl carrier protein + CO2  (cytosol)
   Genes: g.209151.CDS.955 and g.209151.CDS.1003

78. 12-methyl-3-oxo-tetra-decanoyl-ACPNADP+ oxidoreductase
   12-methyl-3-oxo-tetra-decanoyl-ACP + H+ + NADPH ⇌ 12-methyl-3-hydroxy-tetra-decanoyl-ACP + NADP+  (cytosol)
   Genes: g.209151.CDS.1433 or g.209151.CDS.1625 or g.209151.CDS.4616 or g.209151.CDS.536 or g.209151.CDS.4048 or g.209151.CDS.2758

79. 12-methyl-3-hydroxy-tetra-decanoyl-ACP hydro-lyase
   12-methyl-3-hydroxy-tetra-decanoyl-ACP → 12-methyl-trans-tetra-dec-2-enoyl-ACP + H2O  (cytosol)
   Genes: g.209151.CDS.208

80. 12-methyl-trans-tetra-dec-2-enoyl-ACPNAD+ oxidoreductase (A-specific)
   12-methyl-trans-tetra-dec-2-enoyl-ACP + H+ + NADH → 12-methyl-tetra-decanoyl-ACP + NAD+  (cytosol)
   Genes: unknown gene

81. 12-methyl-tetra-decanoyl-ACPmalonyl-[acyl-carrier-protein] C-acyltransferase (decarboxylating)
   12-methyl-tetra-decanoyl-ACP + H+ + Malonyl-[acyl-carrier protein] → 14-methyl-3-oxo-hexa-decanoyl-ACP + acyl carrier protein + CO2  (cytosol)
   Genes: g.209151.CDS.955 and g.209151.CDS.1003

82. 14-methyl-3-oxo-hexa-decanoyl-ACPNADP+ oxidoreductase
   14-methyl-3-oxo-hexa-decanoyl-ACP + H+ + NADPH ⇌ 14-methyl-3-hydroxy-hexa-decanoyl-ACP + NADP+  (cytosol)
   Genes: g.209151.CDS.1625 or g.209151.CDS.1433 or g.209151.CDS.4616 or g.209151.CDS.536 or g.209151.CDS.4048 or g.209151.CDS.2758

83. 14-methyl-3-hydroxy-hexa-decanoyl-ACP hydro-lyase
   14-methyl-3-hydroxy-hexa-decanoyl-ACP → 14-methyl-trans-hexa-dec-2-enoyl-ACP + H2O  (cytosol)
   Genes: g.209151.CDS.208

84. 14-methyl-trans-hexa-dec-2-enoyl-ACPNAD+ oxidoreductase (A-specific)
   14-methyl-trans-hexa-dec-2-enoyl-ACP + H+ + NADH → 14-methyl-hexa-decanoyl-ACP + NAD+  (cytosol)
   Genes: unknown gene

85. 4-methyl-pentanoyl-ACPmalonyl-[acyl-carrier-protein] C-acyltransferase (decarboxylating)
   4-methyl-pentanoyl-ACP + H+ + Malonyl-[acyl-carrier protein] → 6-methyl-3-oxo-heptanoyl-ACP + acyl carrier protein + CO2  (cytosol)
   Genes: g.209151.CDS.955 and g.209151.CDS.1003

86. 6-methyl-3-oxo-heptanoyl-ACPNADP+ oxidoreductase
   6-methyl-3-oxo-heptanoyl-ACP + H+ + NADPH ⇌ 6-methyl-3-hydroxy-heptanoyl-ACP + NADP+  (cytosol)
   Genes: g.209151.CDS.2758 or g.209151.CDS.536 or g.209151.CDS.4048 or g.209151.CDS.1625 or g.209151.CDS.1433 or g.209151.CDS.4616

87. 6-methyl-3-hydroxy-heptanoyl-ACP hydro-lyase
   6-methyl-3-hydroxy-heptanoyl-ACP → 6-methyl-trans-hept-2-enoyl-ACP + H2O  (cytosol)
   Genes: g.209151.CDS.208

88. 3-oxoacyl-[acyl-carrier-protein] synthase (n-C6:0), EC 2.3.1.86
   Butyryl-ACP (n-C4:0ACP) + H+ + Malonyl-[acyl-carrier protein] → 3-Oxohexanoyl-[acyl-carrier protein] + acyl carrier protein + CO2  (cytosol)
   Genes: g.209151.CDS.955 and g.209151.CDS.1003

89. 3-oxoacyl-[acyl-carrier-protein] reductase (n-C6:0), EC 1.1.1.100, 2.3.1.-, 2.3.1.85
   3-Oxohexanoyl-[acyl-carrier protein] + H+ + NADPH ⇌ (R)-3-Hydroxyhexanoyl-[acyl-carrier protein] + NADP+  (cytosol)
   Genes: g.209151.CDS.1433 or g.209151.CDS.1625 or g.209151.CDS.4616 or g.209151.CDS.536 or g.209151.CDS.4048 or g.209151.CDS.2758

90. 3-hydroxyacyl-[acyl-carrier-protein] dehydratase (n-C6:0), EC 2.3.1.-, 2.3.1.85, 2.3.1.86
   (R)-3-Hydroxyhexanoyl-[acyl-carrier protein] → H2O + trans-Hex-2-enoyl-[acyl-carrier protein]  (cytosol)
   Genes: g.209151.CDS.208

91. 6-methyl-heptanoyl-ACPmalonyl-[acyl-carrier-protein] C-acyltransferase (decarboxylating)
   6-methyl-heptanoyl-ACP + H+ + Malonyl-[acyl-carrier protein] → 8-methyl-3-oxo-nonanoyl-ACP + acyl carrier protein + CO2  (cytosol)
   Genes: g.209151.CDS.955 and g.209151.CDS.1003

92. 8-methyl-3-oxo-nonanoyl-ACPNADP+ oxidoreductase
   8-methyl-3-oxo-nonanoyl-ACP + H+ + NADPH ⇌ 8-methyl-3-hydroxy-nonanoyl-ACP + NADP+  (cytosol)
   Genes: g.209151.CDS.1625 or g.209151.CDS.1433 or g.209151.CDS.4616 or g.209151.CDS.536 or g.209151.CDS.4048 or g.209151.CDS.2758

93. 8-methyl-3-hydroxy-nonanoyl-ACP hydro-lyase
   8-methyl-3-hydroxy-nonanoyl-ACP → 8-methyl-trans-non-2-enoyl-ACP + H2O  (cytosol)
   Genes: g.209151.CDS.208

94. 3-oxoacyl-[acyl-carrier-protein] synthase (n-C8:0), EC 2.3.1.86
   H+ + Hexanoyl-ACP (n-C6:0ACP) + Malonyl-[acyl-carrier protein] → 3-Oxooctanoyl-[acyl-carrier protein] + acyl carrier protein + CO2  (cytosol)
   Genes: g.209151.CDS.955 and g.209151.CDS.1003

95. 3-oxoacyl-[acyl-carrier-protein] reductase (n-C8:0), EC 1.1.1.100, 2.3.1.-, 2.3.1.85
   3-Oxooctanoyl-[acyl-carrier protein] + H+ + NADPH ⇌ (R)-3-Hydroxyoctanoyl-[acyl-carrier protein] + NADP+  (cytosol)
   Genes: g.209151.CDS.2758 or g.209151.CDS.536 or g.209151.CDS.4048 or g.209151.CDS.1625 or g.209151.CDS.1433 or g.209151.CDS.4616

96. 3-hydroxyacyl-[acyl-carrier-protein] dehydratase (n-C8:0), EC 2.3.1.-, 2.3.1.85, 2.3.1.86
   (R)-3-Hydroxyoctanoyl-[acyl-carrier protein] → H2O + trans-Oct-2-enoyl-[acyl-carrier protein]  (cytosol)
   Genes: g.209151.CDS.208

97. 8-methyl-nonanoyl-ACPmalonyl-[acyl-carrier-protein] C-acyltransferase (decarboxylating)
   8-methyl-nonanoyl-ACP + H+ + Malonyl-[acyl-carrier protein] → 10-methyl-3-oxo-undecanoyl-ACP + acyl carrier protein + CO2  (cytosol)
   Genes: g.209151.CDS.1003 and g.209151.CDS.955

98. 10-methyl-3-oxo-undecanoyl-ACPNADP+ oxidoreductase
   10-methyl-3-oxo-undecanoyl-ACP + H+ + NADPH ⇌ 10-methyl-3-hydroxy-undecanoyl-ACP + NADP+  (cytosol)
   Genes: g.209151.CDS.4616 or g.209151.CDS.1625 or g.209151.CDS.1433 or g.209151.CDS.4048 or g.209151.CDS.536 or g.209151.CDS.2758

99. 10-methyl-3-hydroxy-undecanoyl-ACP hydro-lyase
   10-methyl-3-hydroxy-undecanoyl-ACP → 10-methyl-trans-undec-2-enoyl-ACP + H2O  (cytosol)
   Genes: g.209151.CDS.208

100. 3-hydroxyacyl-CoA ((R)-3-hydroxybutanoyl-CoA)
   (R)-3-hydroxybutanoyl-CoA(4-) ⇌ crotonoyl-CoA(4-) + H2O  (cytosol)

101. 3-hydroxyacyl-CoA dehydratase (3-hydroxybutanoyl-CoA), EC 4.2.1.150, 4.2.1.17, 4.2.1.55
   (S)-3-hydroxybutanoyl-CoA(4-) ⇌ crotonoyl-CoA(4-) + H2O  (cytosol)

102. 2-Methylprop-2-enoyl-CoA (2-Methylbut-2-enoyl-CoA)
   2-methylcrotonoyl-CoA(4-) + H2O ⇌ (2S,3S)-3-hydroxy-2-methylbutanoyl-CoA(4-)  (cytosol)

103. 3-hydroxyacyl-CoA dehydrogenase (2-Methylacetoacetyl-CoA), EC 1.1.1.178, 1.1.1.35
   (2S,3S)-3-hydroxy-2-methylbutanoyl-CoA(4-) + NAD+ ⇌ 2-methylacetoacetyl-CoA(4-) + H+ + NADH  (cytosol)

104. 3-hydroxyacyl-CoA dehydrogenase (acetoacetyl-CoA), EC 1.1.1.35
   Acetoacetyl-CoA + H+ + NADH ⇌ (S)-3-hydroxybutanoyl-CoA(4-) + NAD+  (cytosol)

105. beta-ketoacyl-ACP synthase, EC 2.3.1.-, 2.3.1.179, 2.3.1.180
   Acetyl-ACP + H+ + Malonyl-[acyl-carrier protein] → acyl carrier protein + Acetoacetyl-ACP + CO2  (cytosol)
   Genes: g.209151.CDS.1003 and g.209151.CDS.955

106. 3-oxoacyl-[acyl-carrier-protein] reductase (n-C4:0), EC 1.1.1.100
   Acetoacetyl-ACP + H+ + NADPH ⇌ (3R)-3-Hydroxyacyl-[acyl-carrier protein] + NADP+  (cytosol)
   Genes: g.209151.CDS.4048 or g.209151.CDS.536 or g.209151.CDS.2758 or g.209151.CDS.4616 or g.209151.CDS.1433 or g.209151.CDS.1625

107. 3-hydroxyacyl-[acyl-carrier-protein] dehydratase (n-C4:0), EC 4.2.1.58
   (3R)-3-Hydroxyacyl-[acyl-carrier protein] → But-2-enoyl-[acyl-carrier protein] + H2O  (cytosol)
   Genes: g.209151.CDS.208

108. 3-hydroxy-palmetoyl-ACP synthesis
   2 H+ + Malonyl-[acyl-carrier protein] + Myristoyl-ACP (n-C14:0ACP) + NADPH → R-3-hydroxypalmitoyl-[acyl-carrier protein] + acyl carrier protein + CO2 + NADP+  (cytosol)